One subsystem of B_producta (DriesClose/Validation-PaRMMoSaHN), a genome-scale metabolic model of an organism or community that the file does not name: 41 reactions and 5 genes.

reaction | equation | compartment | EC | gene rule | PMID
Succinyl-CoA:acetyl-CoA C-acyltransferase | CoA + 3-Oxoadipyl-CoA => Acetyl-CoA + Succinyl-CoA | cytosol | 2.3.1.9, 2.3.1.16 | OCPOBL_18985 | -
acetyl-CoA:propanoyl-CoA 2-C-acetyltransferase | Acetyl-CoA + Propionyl-CoA <=> CoA + 2-Methylacetoacetyl-CoA | cytosol | 2.3.1.9, 2.3.1.16 | OCPOBL_18985 | -
butanoyl-CoA:acetyl-CoA C-butanoyltransferase | Acetyl-CoA + Butyryl-CoA <=> CoA + 3-Oxohexanoyl-CoA | cytosol | 2.3.1.9, 2.3.1.16 | OCPOBL_18985 | -
(S)-Hydroxyhexanoyl-CoA:NAD+ oxidoreductase | NAD + (S)-Hydroxyhexanoyl-CoA <=> H+ + NADH + 3-Oxohexanoyl-CoA | cytosol | 1.1.1.35 | OCPOBL_18975 | -
Octanoyl-CoA:acetyl-CoA C-acyltransferase | Acetyl-CoA + Octanoyl-CoA <=> CoA + 3-Oxodecanoyl-CoA | cytosol | 2.3.1.9, 2.3.1.16 | OCPOBL_18985 | -
(S)-Hydroxydecanoyl-CoA:NAD+ oxidoreductase | NAD + (S)-Hydroxydecanoyl-CoA <=> H+ + NADH + 3-Oxodecanoyl-CoA | cytosol | 1.1.1.35 | OCPOBL_18975 | -
myristoyl-CoA:acetylCoA C-myristoyltransferase | Acetyl-CoA + Myristoyl-CoA <=> CoA + 3-Oxopalmitoyl-CoA | cytosol | 2.3.1.9, 2.3.1.16 | OCPOBL_18985 | -
(S)-3-Hydroxyhexadecanoyl-CoA:NAD+ oxidoreductase | NAD + (S)-3-Hydroxyhexadecanoyl-CoA <=> H+ + NADH + 3-Oxopalmitoyl-CoA | cytosol | 1.1.1.35 | OCPOBL_18975 | -
Decanoyl-CoA:acetyl-CoA C-acyltransferase | Acetyl-CoA + Decanoyl-CoA <=> CoA + 3-Oxododecanoyl-CoA | cytosol | 2.3.1.9, 2.3.1.16 | OCPOBL_18985 | -
(S)-3-Hydroxydodecanoyl-CoA:NAD+ oxidoreductase | NAD + (S)-3-Hydroxydodecanoyl-CoA <=> H+ + NADH + 3-Oxododecanoyl-CoA | cytosol | 1.1.1.35 | OCPOBL_18975 | -
Hexanoyl-CoA:acetyl-CoA C-acyltransferase | Acetyl-CoA + Hexanoyl-CoA <=> CoA + 3-Oxooctanoyl-CoA | cytosol | 2.3.1.9, 2.3.1.16 | OCPOBL_18985 | -
(S)-Hydroxyoctanoyl-CoA:NAD+ oxidoreductase | NAD + (S)-Hydroxyoctanoyl-CoA <=> H+ + NADH + 3-Oxooctanoyl-CoA | cytosol | 1.1.1.35 | OCPOBL_18975 | -
rxn03796 | CoA + Benzoyl acetyl-CoA <=> H+ + Acetyl-CoA + Benzoyl-CoA | cytosol | 2.3.1.9, 2.3.1.16 | OCPOBL_18985 | -
Acyl-CoA:acetyl-CoA C-acyltransferase | Acetyl-CoA + Acyl-CoA <=> CoA + 3-Oxoacyl-CoA | cytosol | 2.3.1.9, 2.3.1.16 | OCPOBL_18985 | -
(3S)-3-Hydroxyacyl-CoA:NAD+ oxidoreductase | NAD + (S)-3-Hydroxyacyl-CoA <=> H+ + NADH + 3-Oxoacyl-CoA | cytosol | 1.1.1.35 | OCPOBL_18975 | -
Lauroyl-CoA:acetyl-CoA C-acyltransferase | Acetyl-CoA + Lauroyl-CoA <=> CoA + 3-Oxotetradecanoyl-CoA | cytosol | 2.3.1.9, 2.3.1.16 | OCPOBL_18985 | -
(S)-3-Hydroxytetradecanoyl-CoA:NAD+ oxidoreductase | H+ + NADH + 3-Oxotetradecanoyl-CoA => NAD + (S)-3-Hydroxytetradecanoyl-CoA | cytosol | 1.1.1.35 | OCPOBL_18975 | -
rxn07681 | Acetyl-CoA + OPC6-CoA <=> CoA + 3-Oxo-OPC8-CoA | cytosol | 2.3.1.9, 2.3.1.16 | OCPOBL_18985 | -
rxn07680 | NAD + 3-Hydroxy-OPC8-CoA <=> H+ + NADH + 3-Oxo-OPC8-CoA | cytosol | 1.1.1.35 | OCPOBL_18975 | -
rxn07685 | Acetyl-CoA + OPC4-CoA <=> CoA + 3-Oxo-OPC6-CoA | cytosol | 2.3.1.9, 2.3.1.16 | OCPOBL_18985 | -
rxn07684 | NAD + 3-Hydroxy-OPC6-CoA <=> H+ + NADH + 3-Oxo-OPC6-CoA | cytosol | 1.1.1.35 | OCPOBL_18975 | -
rxn07689 | Acetyl-CoA + (+)-7-Isojasmonic acid CoA <=> CoA + 3-Oxo-OPC4-CoA | cytosol | 2.3.1.9, 2.3.1.16 | OCPOBL_18985 | -
rxn07688 | NAD + 3-Hydroxy-OPC4-CoA <=> H+ + NADH + 3-Oxo-OPC4-CoA | cytosol | 1.1.1.35 | OCPOBL_18975 | -
rxn07727 | Acetyl-CoA + (4Z,7Z,10Z,13Z,16Z,19Z)-Docosahexaenoyl-CoA <=> CoA + (6Z,9Z,12Z,15Z,18Z,21Z)-3-Oxotetracosahexa-6,9,12,15,18,21-enoyl-CoA | cytosol | 2.3.1.9, 2.3.1.16 | OCPOBL_18985 | -
rxn07743 | Acetyl-CoA + (4Z,7Z,10Z,13Z,16Z)-Docosapentaenoyl-CoA <=> CoA + (6Z,9Z,12Z,15Z,18Z)-3-Oxotetracosapenta-6,9,12,15,18-enoyl-CoA | cytosol | 2.3.1.9, 2.3.1.16 | OCPOBL_18985 | -
7-methyl-3-oxo-6-octenoyl-CoA:acetyl-CoA C-acyltransferase | CoA + 7-Methyl-3-oxo-6-octenoyl-CoA <=> Acetyl-CoA + 5-Methylhex-4-enoyl-CoA | cytosol | 2.3.1.9, 2.3.1.16 | OCPOBL_18985 | -
3-methylcrotonyl-CoA:acetyl-CoA C-acyltransferase | CoA + 5-Methyl-3-oxo-4-hexenoyl-CoA <=> H+ + Acetyl-CoA + Dimethylacryloyl-CoA | cytosol | 2.3.1.9, 2.3.1.16 | OCPOBL_18985 | -
(S)-3-Hydroxybutanoyl-CoA:NAD+ oxidoreductase | NAD + (S)-3-Hydroxybutyryl-CoA <=> H+ + NADH + Acetoacetyl-CoA | cytosol | 1.1.1.35 | OCPOBL_18975 | -
3alpha,7alpha,24-trihydroxy-5beta-cholestanoyl-CoA:NAD+ oxidoreductase | NAD + 3alpha,7alpha,24-Trihydroxy-5beta-cholestanoyl-CoA <=> H+ + NADH + 3alpha,7alpha-Dihydroxy-5beta-24-oxocholestanoyl-CoA | cytosol | 1.1.1.35 | OCPOBL_18975 | -
acetyl-CoA C-acyltransferase, putative / 3-ketoacyl-CoA thiolase, putative | CoA + 3alpha,7alpha-Dihydroxy-5beta-24-oxocholestanoyl-CoA => Propionyl-CoA + Chenodeoxyglycocholoyl-CoA | cytosol | 2.3.1.9, 2.3.1.16 | OCPOBL_18985 | -
3alpha,7alpha,12alpha-trihydroxy-5beta-cholanoyl-CoA:propanoyl-CoA C-acyltransferase | Propionyl-CoA + Choloyl-CoA <=> CoA + 3alpha,7alpha,12alpha-Trihydroxy-5beta-24-oxocholestanoyl-CoA | cytosol | 2.3.1.176, 2.3.1.154 | OCPOBL_18830 | -
3alpha,7alpha,12alpha,24-tetrahydroxy-5beta-cholestanoyl-CoA:NAD+ oxidoreductase | NAD + 3alpha,7alpha,12alpha,24-Tetrahydroxy-5beta-cholestanoyl-CoA <=> H+ + NADH + 3alpha,7alpha,12alpha-Trihydroxy-5beta-24-oxocholestanoyl-CoA | cytosol | 1.1.1.35 | OCPOBL_18975 | -
3alpha,7alpha,12alpha,24-tetrahydroxy-5beta-cholestanoyl-CoA:NAD+ oxidoreductase | NAD + (24R,25R)-3alpha,7alpha,12alpha,24-Tetrahydroxy-5beta-cholestan-26- oyl-CoA <=> H+ + NADH + 3alpha,7alpha,12alpha-Trihydroxy-5beta-24-oxocholestanoyl-CoA | cytosol | 1.1.1.35 | OCPOBL_18975 | -
4,8,12-Trimethyltridecanoyl-CoA:propanoyl-CoA C2-4,8,12-trimethyltridecanoyltransferase | Propionyl-CoA + 4,8,12-Trimethyltridecanoyl-CoA <=> CoA + 3-Oxopristanoyl-CoA | cytosol | 2.3.1.176, 2.3.1.154 | OCPOBL_18830 | -
Propanoyl-CoA:acetyl-CoA C-acyltransferase | Propionyl-CoA + Chenodeoxycholoyl-CoA <=> CoA + 3alpha,7alpha-Dihydroxy-5beta-24-oxocholestanoyl-CoA | cytosol | 2.3.1.176, 2.3.1.154 | OCPOBL_18830 | -
(3S)-3-Hydroxyacyl-CoA:NAD+ oxidoreductase | NAD + (Hydroxymethylphenyl)succinyl-CoA <=> H+ + NADH + Benzoylsuccinyl-CoA | cytosol | 1.1.1.35 | OCPOBL_18975 | -
(S)-3-hydroxyacyl-CoA:NAD+ oxidoreductase | H+ + NADH + 3-Oxoadipyl-CoA => NAD + (3S)-3-Hydroxyadipyl-CoA | cytosol | 1.1.1.35 | OCPOBL_18975 | -
3-hydroxy-5-methylhex-4-enoyl-CoA:NAD+ oxidoreductase | NAD + 3-Hydroxy-5-methylhex-4-enoyl-CoA <=> H+ + NADH + 5-Methyl-3-oxo-4-hexenoyl-CoA | cytosol | 1.1.1.35 | OCPOBL_18975 | -
3-hydroxyacyl-CoA dehydrogenase (3-oxooctadecanoyl-CoA) | NAD + (S)-3-Hydroxyoctadecanoyl-CoA => H+ + NADH + 3-Oxostearoyl-CoA | cytosol | 1.1.1.35 | OCPOBL_18975 | -
3-ketoacyl-CoA thiolase | CoA + 3-Oxostearoyl-CoA => H+ + Acetyl-CoA + Palmitoyl-CoA | cytosol | 2.3.1.9, 2.3.1.16 | OCPOBL_18985 | -
3-Hydroxy-2-methylpropanoate:NAD+ oxidoreductase | NAD + (2R)-3-hydroxy-2-methylpropanoate <=> H+ + NADH + (2S)-2-methyl-3-oxopropanoate | cytosol | 1.1.1.35 | OCPOBL_06065 or OCPOBL_13295 or OCPOBL_18975 | -

Subsystem: cholesterol degradation to androstenedione I (cholesterol oxidase)